# De Novo Triacylglycerol Biosynthesis TG(a-21:0/i-12:0/i-18:0) (SMP0103282, PW104322)

Organism: Mus musculus
Category: Metabolic

## Reactions and transport
1. NADH + Dihydroxyacetone phosphate + Hydrogen Ion => NAD + Glycerol 3-phosphate; catalysed by Glycerol-3-phosphate dehydrogenase [NAD(+)], cytoplasmic (Gpd1)
2. Anteisoheneicosanoyl-CoA + Glycerol 3-phosphate => Coenzyme A + LPA(a-21:0/0:0); catalysed by Glycerol-3-phosphate acyltransferase 1, mitochondrial (Gpam)
3. Transport: LPA(a-21:0/0:0) [Mitochondrial Outer Membrane] => LPA(a-21:0/0:0) [Endoplasmic Reticulum Membrane]
4. Isododecanoyl-CoA + LPA(a-21:0/0:0) => Coenzyme A + PA(a-21:0/i-12:0); catalysed by 1-acyl-sn-glycerol-3-phosphate acyltransferase beta (Agpat2)
5. Water + PA(a-21:0/i-12:0) => DG(a-21:0/i-12:0/0:0) + Phosphate; catalysed by Phosphatidate phosphatase LPIN1 (Lpin1)
6. DG(a-21:0/i-12:0/0:0) + Isooctadecanoyl-CoA => Coenzyme A + TG(a-21:0/i-12:0/i-18:0); catalysed by Diacylglycerol O-acyltransferase 1 (Dgat1)

## Linked pathways
Glycolysis via Dihydroxyacetone phosphate

## Proteins
Diacylglycerol O-acyltransferase 1 (Dgat1, Q9Z2A7); Glycerol-3-phosphate acyltransferase 1, mitochondrial (Gpam, Q61586); Phosphatidate phosphatase LPIN1 (Lpin1, Q91ZP3); 1-acyl-sn-glycerol-3-phosphate acyltransferase beta (Agpat2, Q8K3K7); Glycerol-3-phosphate dehydrogenase [NAD(+)], cytoplasmic (Gpd1, P13707)

## Metabolites
Anteisoheneicosanoyl-CoA; Coenzyme A; DG(a-21:0/i-12:0/0:0); Dihydroxyacetone phosphate; Glycerol 3-phosphate; Hydrogen Ion; Isododecanoyl-CoA; Isooctadecanoyl-CoA; LPA(a-21:0/0:0); NAD; NADH; PA(a-21:0/i-12:0); Phosphate; TG(a-21:0/i-12:0/i-18:0); Water

## Summary
A triglyceride (TG, triacylglycerol, TAG, or triacylglyceride) is an ester derived from glycerol and three fatty acids. Triglycerides are the main constituents of body fat in humans and other animals, as well as vegetable fat. They are also present in the blood to enable the bidirectional transference of adipose fat and blood glucose from the liver, and are a major component of human skin oils (Wikipedia). De novo biosynthesis of triglycerides is also known as the phosphatidic acid pathway, and it is mainly associated with the liver and adipose tissue. All membrane-localized enzymes are coloured dark green in the image. First, dihydroxyacetone phosphate (or glycerone phosphate) from glycolysis is used by the cytosolic enzyme glycerol-3-phosphate dehydrogenase [NAD(+)] to synthesize sn-glycerol 3-phosphate. Second, the mitochondrial outer membrane enzyme glycerol-3-phosphate acyltransferase esterifies an acyl-group to the sn-1 position of sn-glycerol 3-phosphate to form 1-acyl-sn-glycerol 3-phosphate (lysophosphatidic acid or LPA). The next three steps are localized to the endoplasmic reticulum membrane. The enzyme 1-acyl-sn-glycerol-3-phosphate acyltransferase converts LPA into phosphatidic acid (1,2-diacyl-sn-glycerol 3-phosphate) by esterifying an acyl-group to the sn-2 position of the glycerol backbone. Next, magnesium-dependent phosphatidate phosphatase catalyzes the conversion of phosphatidic acid into diacylglycerol. Last, the enzyme diacylglycerol O-acyltransferase synthesizes triacylglycerol from diacylglycerol and a fatty acyl-CoA.